Folate biosynthesis - Klebsiella pneumoniae subsp. pneumoniae KPNIH24
KEGG pathway kph00790
Organism: Klebsiella pneumoniae subsp. pneumoniae KPNIH24 (Prokaryotes > Bacteria > Enterobacteria > Klebsiella)
The steps and any description are KEGG's general ones. This genome's genes are matched to them by orthology.
Class: Metabolism > Metabolism of cofactors and vitamins

## Tetrahydrofolate biosynthesis, GTP => THF (module M00126, complete in this genome)
1. GTP => Formamidopyrimidine nucleoside triphosphate. GTP + H2O <=> Formamidopyrimidine nucleoside triphosphate (R00428, EC 3.5.4.16). Catalysed by GTP cyclohydrolase IA: folE (KPNIH24_10370).
2. Formamidopyrimidine nucleoside triphosphate => 2,5-Diaminopyrimidine nucleoside triphosphate. Formamidopyrimidine nucleoside triphosphate + H2O <=> 2,5-Diaminopyrimidine nucleoside triphosphate + Formate (R05046, EC 3.5.4.16). Catalysed by GTP cyclohydrolase IA: folE.
3. 2,5-Diaminopyrimidine nucleoside triphosphate <=> 2,5-Diamino-6-(5'-triphosphoryl-3',4'-trihydroxy-2'-oxopentyl)-amino-4-oxopyrimidine (R05048, EC 3.5.4.16). Catalysed by GTP cyclohydrolase IA: folE.
4. 2,5-Diamino-6-(5'-triphosphoryl-3',4'-trihydroxy-2'-oxopentyl)-amino-4-oxopyrimidine => 7,8-Dihydroneopterin 3'-triphosphate. 7,8-Dihydroneopterin 3'-triphosphate + H2O <=> 2,5-Diamino-6-(5'-triphosphoryl-3',4'-trihydroxy-2'-oxopentyl)-amino-4-oxopyrimidine (R04639, EC 3.5.4.16). Catalysed by GTP cyclohydrolase IA: folE.
5. 7,8-Dihydroneopterin 3'-triphosphate => Dihydroneopterin phosphate. 7,8-Dihydroneopterin 3'-triphosphate + H2O <=> Dihydroneopterin phosphate + Diphosphate (R04638, EC 3.6.1.67). Catalysed by dihydroneopterin triphosphate diphosphatase: nudB (KPNIH24_11585).
6. Dihydroneopterin phosphate => 7,8-Dihydroneopterin. Reaction R04621. No gene is listed for this step.
- Alternative to steps 5-6: 7,8-Dihydroneopterin 3'-triphosphate => 7,8-Dihydroneopterin. 7,8-Dihydroneopterin 3'-triphosphate + 3 H2O <=> 7,8-Dihydroneopterin + 3 Orthophosphate (R04620, EC 3.1.3.1). Catalysed by alkaline phosphatase: KPNIH24_23470.
7. 7,8-Dihydroneopterin => 6-(Hydroxymethyl)-7,8-dihydropterin. 7,8-Dihydroneopterin <=> Glycolaldehyde + 6-(Hydroxymethyl)-7,8-dihydropterin (R03504, EC 4.1.2.25). Catalysed by 7,8-dihydroneopterin aldolase/epimerase/oxygenase: folB (KPNIH24_05935).
8. 6-(Hydroxymethyl)-7,8-dihydropterin => 6-Hydroxymethyl-7,8-dihydropterin diphosphate. ATP + 6-(Hydroxymethyl)-7,8-dihydropterin <=> AMP + 6-Hydroxymethyl-7,8-dihydropterin diphosphate (R03503, EC 2.7.6.3). Catalysed by 2-amino-4-hydroxy-6-hydroxymethyldihydropteridine diphosphokinase: KPNIH24_04365.
9. From the product of step 7: 6-(Hydroxymethyl)-7,8-dihydropterin => Dihydropteroate. 6-(Hydroxymethyl)-7,8-dihydropterin + 4-Aminobenzoate <=> Dihydropteroate + H2O (R03066, EC 2.5.1.15). Catalysed by dihydropteroate synthase: folP (KPNIH24_05280); dihydropteroate synthase type 1: KPNIH24_17315, KPNIH24_26880.
10. From the product of step 8: 6-Hydroxymethyl-7,8-dihydropterin diphosphate => Dihydropteroate. 6-Hydroxymethyl-7,8-dihydropterin diphosphate + 4-Aminobenzoate <=> Diphosphate + Dihydropteroate (R03067, EC 2.5.1.15). Catalysed by dihydropteroate synthase: folP; dihydropteroate synthase type 1: KPNIH24_17315, KPNIH24_26880.
11. Dihydropteroate => Dihydrofolate. ATP + Dihydropteroate + L-Glutamate <=> ADP + Orthophosphate + Dihydrofolate (R02237, EC 6.3.2.12, 6.3.2.17). Catalysed by dihydrofolate synthase / folylpolyglutamate synthase: KPNIH24_09800.
12. Dihydrofolate <=> Tetrahydrofolate. Tetrahydrofolate + NAD+ <=> Dihydrofolate + NADH + H+ (R00936, EC 1.5.1.3). Catalysed by dihydrofolate reductase: folA (KPNIH24_03860); dihydromonapterin reductase / dihydrofolate reductase: KPNIH24_16090; dihydrofolate reductase (trimethoprim resistance protein): KPNIH24_26865. Alternatively: Tetrahydrofolate + NADP+ <=> Dihydrofolate + NADPH + H+ (R00939, EC 1.5.1.3). Catalysed by dihydrofolate reductase: folA; dihydromonapterin reductase / dihydrofolate reductase: KPNIH24_16090; dihydrofolate reductase (trimethoprim resistance protein): KPNIH24_26865.

## PreQ1 biosynthesis, GTP => 7-Aminomethyl-7-deazaguanine (module M00988, complete in this genome)
1. GTP => Formamidopyrimidine nucleoside triphosphate. Reaction R00428 (folE), as in step 1 of module M00126.
2. Formamidopyrimidine nucleoside triphosphate => 2,5-Diaminopyrimidine nucleoside triphosphate. Reaction R05046 (folE), as in step 2 of module M00126.
3. 2,5-Diaminopyrimidine nucleoside triphosphate => 2,5-Diamino-6-(5'-triphosphoryl-3',4'-trihydroxy-2'-oxopentyl)-amino-4-oxopyrimidine. Reaction R05048 (folE), as in step 3 of module M00126.
4. 2,5-Diamino-6-(5'-triphosphoryl-3',4'-trihydroxy-2'-oxopentyl)-amino-4-oxopyrimidine => 7,8-Dihydroneopterin 3'-triphosphate. Reaction R04639 (folE), as in step 4 of module M00126.
5. 7,8-Dihydroneopterin 3'-triphosphate => 6-Carboxy-5,6,7,8-tetrahydropterin. 7,8-Dihydroneopterin 3'-triphosphate + H2O <=> 6-Carboxy-5,6,7,8-tetrahydropterin + Acetaldehyde + Triphosphate (R09959, EC 4.1.2.50). Catalysed by 6-pyruvoyltetrahydropterin/6-carboxytetrahydropterin synthase: KPNIH24_07815.
6. 6-Carboxy-5,6,7,8-tetrahydropterin => 7-Carboxy-7-carbaguanine. 6-Carboxy-5,6,7,8-tetrahydropterin <=> 7-Carboxy-7-carbaguanine + Ammonia (R10002, EC 4.3.99.3). Catalysed by 7-carboxy-7-deazaguanine synthase: KPNIH24_07810.
7. 7-Carboxy-7-carbaguanine => 7-Cyano-7-carbaguanine. 2 ATP + Ammonia + 7-Carboxy-7-carbaguanine <=> 2 AMP + 2 Diphosphate + 7-Cyano-7-carbaguanine (R09978, EC 6.3.4.20). Catalysed by 7-cyano-7-deazaguanine synthase: KPNIH24_23060.
8. 7-Cyano-7-carbaguanine => 7-Aminomethyl-7-carbaguanine. 7-Aminomethyl-7-carbaguanine + 2 NADP+ <=> 7-Cyano-7-carbaguanine + 2 NADPH + 2 H+ (R07605, EC 1.7.1.13). Catalysed by 7-cyano-7-deazaguanine reductase: queF (KPNIH24_07730).

## Molybdenum cofactor biosynthesis, GTP => molybdenum cofactor (module M00880, partly present)
1. GTP => (8S)-3',8-Cyclo-7,8-dihydroguanosine 5'-triphosphate. Reaction R09394. No gene is listed for this step.
2. (8S)-3',8-Cyclo-7,8-dihydroguanosine 5'-triphosphate => Precursor Z. (8S)-3',8-Cyclo-7,8-dihydroguanosine 5'-triphosphate + H2O <=> Precursor Z + Diphosphate (R11372, EC 4.6.1.17). Catalysed by cyclic pyranopterin monophosphate synthase: moaC (KPNIH24_20570).
3. Precursor Z => Molybdopterin. Precursor Z + 2 Thiocarboxy-[sulfur-carrier protein] <=> Molybdopterin + 2 Sulfur-carrier protein (R09395, EC 2.8.1.12). Catalysed by molybdopterin synthase catalytic subunit: moaE (KPNIH24_20560).
4. Molybdopterin => Adenylated molybdopterin. ATP + Molybdopterin <=> Diphosphate + Adenylated molybdopterin (R09726, EC 2.7.7.75). Catalysed by molybdopterin adenylyltransferase: KPNIH24_20575; molybdopterin adenylyltransferase: mogA (KPNIH24_03675).
5. Adenylated molybdopterin => Molybdoenzyme molybdenum cofactor. Adenylated molybdopterin + Molybdate <=> Molybdoenzyme molybdenum cofactor + AMP + H2O (R09735, EC 2.10.1.1). Catalysed by molybdopterin molybdotransferase: KPNIH24_20305.

## Further reactions
- GTP => 2,5-Diamino-6-(5-phospho-D-ribosylamino)pyrimidin-4(3H)-one. GTP + 4 H2O <=> Formate + 2,5-Diamino-6-(5-phospho-D-ribosylamino)pyrimidin-4(3H)-one + 2 Orthophosphate (R00425, EC 3.5.4.25). Catalysed by GTP cyclohydrolase II: ribA (KPNIH24_17735).
- 7,8-Dihydroneopterin 3'-triphosphate => 6-Pyruvoyltetrahydropterin. 7,8-Dihydroneopterin 3'-triphosphate <=> 6-Pyruvoyltetrahydropterin + Triphosphate (R04286, EC 4.2.3.12). Catalysed by 6-pyruvoyltetrahydropterin/6-carboxytetrahydropterin synthase: KPNIH24_07815.
- 7,8-Dihydroneopterin 3'-triphosphate <=> 7,8-Dihydromonapterin 3'-triphosphate (R11082, EC 5.1.99.7). Catalysed by D-erythro-7,8-dihydroneopterin triphosphate epimerase: folX (KPNIH24_09860).
- 7,8-Dihydroneopterin => 7,8-Dihydroxanthopterin. 7,8-Dihydroneopterin + Oxygen <=> 7,8-Dihydroxanthopterin + Formate + Glycolaldehyde (R11037, EC 1.13.11.81). Catalysed by 7,8-dihydroneopterin aldolase/epimerase/oxygenase: folB.
- 7,8-Dihydroneopterin <=> 7,8-Dihydromonapterin (R11073, EC 5.1.99.8). Catalysed by 7,8-dihydroneopterin aldolase/epimerase/oxygenase: folB.
- 7,8-Dihydromonapterin => 5,6,7,8-Tetrahydromonapterin. 5,6,7,8-Tetrahydromonapterin + NADP+ <=> 7,8-Dihydromonapterin + NADPH + H+ (R11019, EC 1.5.1.50). Catalysed by dihydromonapterin reductase / dihydrofolate reductase: KPNIH24_16090.
- Dihydrofolate <=> Folate. Dihydrofolate + NAD+ <=> Folate + NADH + H+ (R02235, EC 1.5.1.3). Catalysed by dihydrofolate reductase: folA; dihydrofolate reductase (trimethoprim resistance protein): KPNIH24_26865.
- Folate => Tetrahydrofolate. Tetrahydrofolate + 2 NAD+ <=> Folate + 2 NADH + 2 H+ (R00937, EC 1.5.1.3). Catalysed by dihydrofolate reductase: folA; dihydrofolate reductase (trimethoprim resistance protein): KPNIH24_26865.
- Tetrahydrofolate <=> THF-L-glutamate. ATP + Tetrahydrofolate + L-Glutamate <=> ADP + Orthophosphate + THF-L-glutamate (R00942, EC 6.3.2.17). Catalysed by dihydrofolate synthase / folylpolyglutamate synthase: KPNIH24_09800.
- Folate => Tetrahydrofolate. Tetrahydrofolate + 2 NADP+ <=> Folate + 2 NADPH + 2 H+ (R00940, EC 1.5.1.3). Catalysed by dihydrofolate reductase: folA; dihydrofolate reductase (trimethoprim resistance protein): KPNIH24_26865.
- Dihydrofolate <=> Folate. Dihydrofolate + NADP+ <=> Folate + NADPH + H+ (R02236, EC 1.5.1.3). Catalysed by dihydrofolate reductase: folA; dihydrofolate reductase (trimethoprim resistance protein): KPNIH24_26865.
- 7,8-Dihydrobiopterin => Tetrahydrobiopterin. Tetrahydrobiopterin + NADP+ <=> 7,8-Dihydrobiopterin + NADPH + H+ (R11765, EC 1.5.1.3). Catalysed by dihydrofolate reductase: folA.
- Molybdoenzyme molybdenum cofactor => Guanylyl molybdenum cofactor. Molybdoenzyme molybdenum cofactor + GTP <=> Guanylyl molybdenum cofactor + Diphosphate (R11581, EC 2.7.7.77). Catalysed by molybdenum cofactor guanylyltransferase: mobA (KPNIH24_00100).
- Chorismate => 4-Amino-4-deoxychorismate. Chorismate + L-Glutamine <=> 4-Amino-4-deoxychorismate + L-Glutamate (R01716, EC 2.6.1.85). Catalysed by para-aminobenzoate synthetase component II: KPNIH24_24415; para-aminobenzoate synthetase component I: pabB (KPNIH24_11845).
- 4-Amino-4-deoxychorismate => 4-Aminobenzoate. 4-Amino-4-deoxychorismate <=> 4-Aminobenzoate + Pyruvate (R05553, EC 4.1.3.38). Catalysed by 4-amino-4-deoxychorismate lyase: KPNIH24_18670.
- THF-polyglutamate <=> THF-polyglutamate. ATP + THF-polyglutamate(n) + L-Glutamate <=> ADP + Orthophosphate + THF-polyglutamate(n+1) (R04241, EC 6.3.2.17). Catalysed by dihydrofolate synthase / folylpolyglutamate synthase: KPNIH24_09800.

## Modules complete in this genome
- Tetrahydrofolate biosynthesis, GTP => THF (M00126)
- PreQ1 biosynthesis, GTP => 7-Aminomethyl-7-deazaguanine (M00988)
